Alanine, aspartate and glutamate metabolism in Lacticaseibacillus paracasei subsp. paracasei Lpp17
Subsystem of Lactobacillus paracasei subsp. paracasei Lpp17 (Tjmoutinho/Lactobacillus), a genome-scale metabolic model of Lacticaseibacillus paracasei subsp. paracasei Lpp17. It holds 13 reactions and 14 genes.
The model file names no subsystems; reactions are grouped by the subsystem or pathway that their identifiers have in BiGG, VMH, KEGG or MetaCyc, so a group may be only a fragment of its pathway.

1. Succinate-semialdehyde:NADP+ oxidoreductase (rxn00509_c), EC 1.2.1.16, 1.2.1.79
   H2O + NADP + 4-Oxobutanoate -> NADPH + Succinate + 2 H+  (cytosol)
   Genes: 1256220_._3_._peg_._2609

2. N-Acetyl-L-aspartate amidohydrolase (rxn00345_c), EC 3.5.1.15
   H2O + N-Acetyl-L-aspartate <-> Acetate + L-Aspartate  (cytosol)
   Genes: 1256220_._3_._peg_._1974

3. L-Aspartate:2-oxoglutarate aminotransferase (rxn00260_c), EC 2.6.1.1
   2-Oxoglutarate + L-Aspartate <-> L-Glutamate + Oxaloacetate  (cytosol)
   Genes: 1256220_._3_._peg_._1349 or 1256220_._3_._peg_._348

4. L-Glutamate:ammonia ligase (ADP-forming) (rxn00187_c), EC 6.3.1.2
   ATP + NH3 + L-Glutamate -> ADP + Phosphate + L-Glutamine + H+  (cytosol)
   Genes: 1256220_._3_._peg_._1020

5. L-Glutamate:NADP+ oxidoreductase (transaminating) (rxn00085_c), EC 1.4.1.13
   NADP + 2 L-Glutamate <-> NADPH + 2-Oxoglutarate + L-Glutamine + H+  (cytosol)
   Genes: 1256220_._3_._peg_._421 and 1256220_._3_._peg_._422

6. L-Glutamate:NADP+ oxidoreductase (deaminating) (rxn00184_c), EC 1.4.1.3, 1.4.1.4
   H2O + NADP + L-Glutamate <-> NADPH + NH3 + 2-Oxoglutarate + H+  (cytosol)
   Genes: 1256220_._3_._peg_._147

7. L-Citrulline:L-aspartate ligase (AMP-forming) (rxn01434_c), EC 6.3.4.5
   ATP + L-Aspartate + Citrulline <-> PPi + AMP + 2 H+ + L-Argininosuccinate  (cytosol)
   Genes: 1256220_._3_._peg_._2019

8. 2-(Nomega-L-arginino)succinate arginine-lyase (fumarate-forming) (rxn00802_c), EC 4.3.2.1
   L-Argininosuccinate <-> L-Arginine + Fumarate  (cytosol)
   Genes: 1256220_._3_._peg_._2020

9. L-Aspartate ammonia-lyase (rxn00347_c), EC 3.5.1.38, 4.3.1.1
   L-Aspartate <-> NH3 + Fumarate  (cytosol)
   Genes: 1256220_._3_._peg_._2426

10. Succinate-semialdehyde:NAD+ oxidoreductase (rxn00508_c), EC 1.2.1.16, 1.2.1.24
   H2O + NAD + 4-Oxobutanoate -> NADH + Succinate + 2 H+  (cytosol)
   Genes: 1256220_._3_._peg_._2609

11. Carbon-dioxide:ammonia ligase (ADP-forming,carbamate-phosphorylating) (rxn00113_c), EC 6.3.4.16, 6.3.4.16-
   H2O + 2 ATP + CO2 + NH3 <-> 2 ADP + Phosphate + 3 H+ + Carbamoylphosphate  (cytosol)
   Genes: 1256220_._3_._peg_._1531

12. L-Alanine:NAD+ oxidoreductase (deaminating) (rxn00278_c), EC 1.4.1.1
   H2O + NAD + L-Alanine <-> NADH + NH3 + Pyruvate + H+  (cytosol)
   Genes: 1256220_._3_._peg_._2719

13. L-Asparagine amidohydrolase (rxn00342_c), EC 3.5.1.1, 3.5.1.38
   H2O + L-Asparagine -> NH3 + L-Aspartate  (cytosol)
   Genes: 1256220_._3_._peg_._2583

Genes: 1256220_._3_._peg_._2609, 1256220_._3_._peg_._2020, 1256220_._3_._peg_._1974, 1256220_._3_._peg_._1020, 1256220_._3_._peg_._1531, 1256220_._3_._peg_._147, 1256220_._3_._peg_._2719, 1256220_._3_._peg_._1349, 1256220_._3_._peg_._348, 1256220_._3_._peg_._2019, 1256220_._3_._peg_._421, 1256220_._3_._peg_._422, 1256220_._3_._peg_._2583, 1256220_._3_._peg_._2426